One subsystem of 1307442.5 (emmamglass/PATHGENN), a genome-scale metabolic model of Fusobacterium hwasookii ChDC F174: 3 reactions and 3 genes.
The model file names no subsystems; reactions are grouped by the subsystem or pathway that their identifiers have in BiGG, VMH, KEGG or MetaCyc, so a group may be only a fragment of its pathway.
Gene identifiers with a prefix, such as bact:AB656_00400, appear to be sequence matches in KEGG and can belong to other species.

reaction | equation | compartment | EC | gene rule | PMID
2-Dehydro-3-Deoxy-D-Pentonate Glycolaldehyde-Lyase (Pyruvate-Forming) | 2-Dehydro-3-deoxy-D-xylonate ⇌ Pyruvate + Glycolaldehyde | cytosol | 4.1.2.28 | bact:AB656_00400 | -
GALU | UTP + Glucose-1-phosphate ⇌ PPi + UDP-glucose | cytosol | 2.7.7.9 | fhw:RN87_09650 | -
2,5-dioxopentanoate:NADP+ 5-oxidoreductase | 2,5-Dioxopentanoate + H2O + NADP ⇌ NADPH + 2-Oxoglutarate + 2 H+ | cytosol | 1.2.1.26, 1.2.1.3 | fhw:RN87_05310 | -

Subsystem: Pentose and glucuronate interconversions